One subsystem of akk_GCF_026072915.1 (Zhangjyfree/fast-mic-manuscript), a genome-scale metabolic model of an organism or community that the file does not name: 71 reactions and 9 genes.

reaction | equation | compartment | EC | gene rule | PMID
Dodecanoyl-[acyl-carrier protein]:malonyl-CoA C-acyltransferase(decarboxylating, oxoacyl- and enoyl-reducing) | H+ + NADH + (2E)-Dodecenoyl-[acp] -> NAD + Dodecanoyl-ACP | cytosol | 2.3.1.85, 2.3.1.86 | NZ_AP025943_1_251 or NZ_AP025943_1_750 or NZ_AP025943_1_99 | -
dodecanoyl-[acyl-carrier-protein]:malonyl-[acyl-carrier-protein] C-acyltransferase (decarboxylating) | H+ + Dodecanoyl-ACP + Malonyl-acyl-carrierprotein- -> CO2 + 3-oxotetradecanoyl-acp + ACP | cytosol | 2.3.1.179, 2.3.1.41 | NZ_AP025943_1_251 or NZ_AP025943_1_421 or NZ_AP025943_1_750 | -
(3R)-3-Hydroxytetradecanoyl-[acyl-carrier-protein]:NADP+ oxidoreductase | NADP + HMA <-> H+ + NADPH + 3-oxotetradecanoyl-acp | cytosol | 2.3.1.85, 2.3.1.86 | NZ_AP025943_1_1175 or NZ_AP025943_1_251 or NZ_AP025943_1_750 | -
Dodecanoyl-[acyl-carrier-protein] hydrolase | H2O + Dodecanoyl-ACP -> H+ + ACP + ddca | cytosol | 3.1.2.21 | NZ_AP025943_1_1271 or NZ_AP025943_1_640 or NZ_AP025943_1_922 | -
(3R)-3-Hydroxybutanoyl-[acyl-carrier-protein] hydro-lyase | (R)-3-Hydroxybutanoyl-[acyl-carrier protein] -> H2O + But-2-enoyl-[acyl-carrier protein] | cytosol | 4.2.1.59 | NZ_AP025943_1_2299 | -
Butyryl-[acyl-carrier protein]:malonyl-CoA C-acyltransferase(decarboxylating, oxoacyl- and enoyl-reducing) | H+ + NADH + But-2-enoyl-[acyl-carrier protein] -> NAD + Butyryl-ACP | cytosol | 2.3.1.85, 2.3.1.86 | NZ_AP025943_1_251 or NZ_AP025943_1_750 or NZ_AP025943_1_99 | -
butyryl-[acyl-carrier protein]:malonyl-[acyl-carrier-protein] C-acyltransferase (decarboxylating) | H+ + Butyryl-ACP + Malonyl-acyl-carrierprotein- -> CO2 + 3-Oxohexanoyl-[acp] + ACP | cytosol | 2.3.1.179, 2.3.1.41 | NZ_AP025943_1_251 or NZ_AP025943_1_421 or NZ_AP025943_1_750 | -
(3R)-3-Hydroxyhexanoyl-[acyl-carrier-protein]:NADP+ oxidoreductase | NADP + D-3-Hydroxyhexanoyl-[acp] <-> H+ + NADPH + 3-Oxohexanoyl-[acp] | cytosol | 2.3.1.85, 2.3.1.86 | NZ_AP025943_1_1175 or NZ_AP025943_1_251 or NZ_AP025943_1_750 | -
3-hydroxyacyl-[acyl-carrier-protein] dehydratase (n-C4:0) | (R)-3-Hydroxyacyl-[acyl-carrier protein] <-> H2O + But-2-enoyl-[acyl-carrier protein] | cytosol | 4.2.1.59 | NZ_AP025943_1_2299 | -
(3R)-3-Hydroxybutanoyl-[acyl-carrier-protein] hydro-lyase | D-3-Hydroxyhexanoyl-[acp] <-> H2O + (2E)-Hexenoyl-[acp] | cytosol | 2.3.1.85, 2.3.1.86 | NZ_AP025943_1_2299 or NZ_AP025943_1_251 or NZ_AP025943_1_750 | -
Hexanoyl-[acyl-carrier protein]:malonyl-CoA C-acyltransferase(decarboxylating, oxoacyl- and enoyl-reducing) | H+ + NADH + (2E)-Hexenoyl-[acp] -> NAD + Hexanoyl-ACP | cytosol | 2.3.1.85, 2.3.1.86 | NZ_AP025943_1_251 or NZ_AP025943_1_750 or NZ_AP025943_1_99 | -
hexanoyl-[acyl-carrier protein]:malonyl-[acyl-carrier-protein] C-acyltransferase (decarboxylating) | H+ + Hexanoyl-ACP + Malonyl-acyl-carrierprotein- -> CO2 + 3-oxooctanoyl-acp + ACP | cytosol | 2.3.1.179, 2.3.1.41 | NZ_AP025943_1_251 or NZ_AP025943_1_421 or NZ_AP025943_1_750 | -
(3R)-3-Hydroxyoctanoyl-[acyl-carrier-protein]:NADP+ oxidoreductase | NADP + (R)-3-Hydroxyoctanoyl-[acyl-carrier protein] <-> H+ + NADPH + 3-oxooctanoyl-acp | cytosol | 2.3.1.85, 2.3.1.86 | NZ_AP025943_1_1175 or NZ_AP025943_1_251 or NZ_AP025943_1_750 | -
(3R)-3-Hydroxypalmitoyl-[acyl-carrier-protein] hydro-lyase | R-3-hydroxypalmitoyl-acyl-carrierprotein- <-> H2O + (2E)-Hexadecenoyl-[acp] | cytosol | 2.3.1.85, 2.3.1.86 | NZ_AP025943_1_2299 or NZ_AP025943_1_251 or NZ_AP025943_1_750 | -
Hexadecanoyl-[acyl-carrier protein]:malonyl-CoA C-acyltransferase(decarboxylating, oxoacyl- and enoyl-reducing) | H+ + NADH + (2E)-Hexadecenoyl-[acp] -> NAD + hexadecanoyl-acp | cytosol | 2.3.1.85, 2.3.1.86 | NZ_AP025943_1_251 or NZ_AP025943_1_750 or NZ_AP025943_1_99 | -
trans hexadecenoyl-[acp] reductase | H+ + NADH + (2E)-Hexadecenoyl-[acp] -> NAD + Palmitoyl-ACP | cytosol | 1.3.1.9 | NZ_AP025943_1_99 | -
(3R)-3-Hydroxybutanoyl-[acyl-carrier-protein] hydro-lyase | (R)-3-Hydroxyoctanoyl-[acyl-carrier protein] -> H2O + (2E)-Octenoyl-[acp] | cytosol | 2.3.1.85, 2.3.1.86 | NZ_AP025943_1_2299 or NZ_AP025943_1_251 or NZ_AP025943_1_750 | -
Octanoyl-[acyl-carrier protein]:malonyl-CoA C-acyltransferase(decarboxylating, oxoacyl- and enoyl-reducing) | H+ + NADH + (2E)-Octenoyl-[acp] -> NAD + Octanoyl-ACP | cytosol | 2.3.1.85, 2.3.1.86 | NZ_AP025943_1_251 or NZ_AP025943_1_750 or NZ_AP025943_1_99 | -
Octanoyl-[acyl-carrier protein]:malonyl-[acyl-carrier-protein] C-acyltransferase (decarboxylating) | H+ + Octanoyl-ACP + Malonyl-acyl-carrierprotein- -> CO2 + 3-oxodecanoyl-acp + ACP | cytosol | 2.3.1.179, 2.3.1.41 | NZ_AP025943_1_251 or NZ_AP025943_1_421 or NZ_AP025943_1_750 | -
(3R)-3-Hydroxydecanoyl-[acyl-carrier-protein]:NADP+ oxidoreductase | H+ + NADPH + 3-oxodecanoyl-acp -> NADP + (R)-3-Hydroxydecanoyl-[acyl-carrier protein] | cytosol | 2.3.1.85, 2.3.1.86 | NZ_AP025943_1_1175 or NZ_AP025943_1_251 or NZ_AP025943_1_750 | -
(3R)-3-Hydroxybutanoyl-[acyl-carrier-protein] hydro-lyase | (R)-3-Hydroxydecanoyl-[acyl-carrier protein] <-> H2O + (2E)-Decenoyl-[acp] | cytosol | 2.3.1.85, 2.3.1.86 | NZ_AP025943_1_2299 or NZ_AP025943_1_251 or NZ_AP025943_1_750 | -
Decanoyl-[acyl-carrier protein]:malonyl-CoA C-acyltransferase(decarboxylating, oxoacyl- and enoyl-reducing) | H+ + NADH + (2E)-Decenoyl-[acp] -> NAD + Decanoyl-ACP | cytosol | 2.3.1.85, 2.3.1.86 | NZ_AP025943_1_251 or NZ_AP025943_1_750 or NZ_AP025943_1_99 | -
Decanoyl-[acyl-carrier protein]:malonyl-[acyl-carrier-protein] C-acyltransferase (decarboxylating) | H+ + Decanoyl-ACP + Malonyl-acyl-carrierprotein- -> CO2 + 3-oxododecanoyl-acp + ACP | cytosol | 2.3.1.179, 2.3.1.41 | NZ_AP025943_1_251 or NZ_AP025943_1_421 or NZ_AP025943_1_750 | -
(3R)-3-Hydroxydodecanoyl-[acyl-carrier-protein]:NADP+ oxidoreductase | NADP + D-3-Hydroxydodecanoyl-[acp] <-> H+ + NADPH + 3-oxododecanoyl-acp | cytosol | 2.3.1.85, 2.3.1.86 | NZ_AP025943_1_1175 or NZ_AP025943_1_251 or NZ_AP025943_1_750 | -
fatty-acyl-ACP hydrolase | H2O + Decanoyl-ACP -> H+ + ACP + Decanoate | cytosol | 3.1.2.14 | - | -
fatty-acyl-ACP hydrolase | H2O + Octanoyl-ACP -> H+ + ACP + octanoate | cytosol | 3.1.2.14 | - | -
(3R)-3-Hydroxypalmitoyl-[acyl-carrier-protein] hydro-lyase | HMA <-> H2O + (2E)-Tetradecenoyl-[acp] | cytosol | 2.3.1.85, 2.3.1.86 | NZ_AP025943_1_2299 or NZ_AP025943_1_251 or NZ_AP025943_1_750 | -
Tetradecanoyl-[acyl-carrier protein]:malonyl-CoA C-acyltransferase(decarboxylating, oxoacyl- and enoyl-reducing) | H+ + NADH + (2E)-Tetradecenoyl-[acp] -> NAD + Myristoyl-ACP | cytosol | 2.3.1.85, 2.3.1.86 | NZ_AP025943_1_251 or NZ_AP025943_1_750 or NZ_AP025943_1_99 | -
Tetradecanoyl-[acyl-carrier protein]:malonyl-[acyl-carrier-protein] C-acyltransferase (decarboxylating) | H+ + Myristoyl-ACP + Malonyl-acyl-carrierprotein- -> CO2 + 3-oxohexadecanoyl-acp + ACP | cytosol | 2.3.1.179, 2.3.1.41 | NZ_AP025943_1_251 or NZ_AP025943_1_421 or NZ_AP025943_1_750 | -
(3R)-3-Hydroxypalmitoyl-[acyl-carrier-protein]:NADP+ oxidoreductase | NADP + R-3-hydroxypalmitoyl-acyl-carrierprotein- <-> H+ + NADPH + 3-oxohexadecanoyl-acp | cytosol | 2.3.1.85, 2.3.1.86 | NZ_AP025943_1_1175 or NZ_AP025943_1_251 or NZ_AP025943_1_750 | -
fatty-acyl-ACP hydrolase | H2O + Myristoyl-ACP -> H+ + ACP + Myristic acid | cytosol | 3.1.2.14 | - | -
(3R)-3-Hydroxybutanoyl-[acyl-carrier protein]:NADP+ oxidoreductase | NADP + (R)-3-Hydroxybutanoyl-[acyl-carrier protein] <-> H+ + NADPH + Acetoacetyl-ACP | cytosol | 2.3.1.85, 2.3.1.86 | NZ_AP025943_1_1175 or NZ_AP025943_1_251 or NZ_AP025943_1_750 | -
Acyl-[acyl-carrier-protein]:malonyl-[acyl-carrier-protein] C-acyltransferase (decarboxylating) | H+ + Malonyl-acyl-carrierprotein- + Acetyl-ACP -> CO2 + Acetoacetyl-ACP + ACP | cytosol | 2.3.1.179, 2.3.1.41 | NZ_AP025943_1_251 or NZ_AP025943_1_421 or NZ_AP025943_1_750 | -
4-methyl-3-oxo-hexanoyl-ACP:NADP+ oxidoreductase | H+ + NADPH + 4-methyl-3-oxo-hexanoyl-ACP <-> NADP + 4-methyl-3-hydroxy-hexanoyl-ACP | cytosol | 1.1.1.100 | NZ_AP025943_1_1175 | -
6-methyl-3-oxo-octanoyl-ACP:NADP+ oxidoreductase | H+ + NADPH + 6-methyl-3-oxo-octanoyl-ACP <-> NADP + 6-methyl-3-hydroxy-octanoyl-ACP | cytosol | 1.1.1.100 | NZ_AP025943_1_1175 | -
8-methyl-3-oxo-decanoyl-ACP:NADP+ oxidoreductase | H+ + NADPH + 8-methyl-3-oxo-decanoyl-ACP <-> NADP + 8-methyl-3-hydroxy-decanoyl-ACP | cytosol | 1.1.1.100 | NZ_AP025943_1_1175 | -
10-methyl-3-oxo-dodecanoyl-ACP:NADP+ oxidoreductase | H+ + NADPH + 10-methyl-3-oxo-dodecanoyl-ACP <-> NADP + 10-methyl-3-hydroxy-dodecanoyl-ACP | cytosol | 1.1.1.100 | NZ_AP025943_1_1175 | -
12-methyl-3-oxo-tetra-decanoyl-ACP:NADP+ oxidoreductase | H+ + NADPH + 12-methyl-3-oxo-tetra-decanoyl-ACP <-> NADP + 12-methyl-3-hydroxy-tetra-decanoyl-ACP | cytosol | 1.1.1.100 | NZ_AP025943_1_1175 | -
14-methyl-3-oxo-hexa-decanoyl-ACP:NADP+ oxidoreductase | H+ + NADPH + 14-methyl-3-oxo-hexa-decanoyl-ACP <-> NADP + 14-methyl-3-hydroxy-hexa-decanoyl-ACP | cytosol | 1.1.1.100 | NZ_AP025943_1_1175 | -
5-methyl-3-oxo-hexanoyl-ACP:NADP+ oxidoreductase | H+ + NADPH + 5-methyl-3-oxo-hexanoyl-ACP <-> NADP + 5-methyl-3-hydroxy-hexanoyl-ACP | cytosol | 1.1.1.100 | NZ_AP025943_1_1175 | -
7-methyl-3-oxo-octanoyl-ACP:NADP+ oxidoreductase | H+ + NADPH + 7-methyl-3-oxo-octanoyl-ACP <-> NADP + 7-methyl-3-hydroxy-octanoyl-ACP | cytosol | 1.1.1.100 | NZ_AP025943_1_1175 | -
9-methyl-3-oxo-decanoyl-ACP:NADP+ oxidoreductase | H+ + NADPH + 9-methyl-3-oxo-decanoyl-ACP <-> NADP + 9-methyl-3-hydroxy-decanoyl-ACP | cytosol | 1.1.1.100 | NZ_AP025943_1_1175 | -
11-methyl-3-oxo-dodecanoyl-ACP:NADP+ oxidoreductase | H+ + NADPH + 11-methyl-3-oxo-dodecanoyl-ACP <-> NADP + 11-methyl-3-hydroxy-dodecanoyl-ACP | cytosol | 1.1.1.100 | NZ_AP025943_1_1175 | -
13-methyl-3-oxo-tetra-decanoyl-ACP:NADP+ oxidoreductase | H+ + NADPH + 13-methyl-3-oxo-tetra-decanoyl-ACP <-> NADP + 13-methyl-3-hydroxy-tetra-decanoyl-ACP | cytosol | 1.1.1.100 | NZ_AP025943_1_1175 | -
15-methyl-3-oxo-hexa-decanoyl-ACP:NADP+ oxidoreductase | H+ + NADPH + 15-methyl-3-oxo-hexa-decanoyl-ACP <-> NADP + 15-methyl-3-hydroxy-hexa-decanoyl-ACP | cytosol | 1.1.1.100 | NZ_AP025943_1_1175 | -
4-methyl-3-oxo-pentanoyl-ACP:NADP+ oxidoreductase | H+ + NADPH + 4-methyl-3-oxo-pentanoyl-ACP <-> NADP + 4-methyl-3-hydroxy-pentanoyl-ACP | cytosol | 1.1.1.100 | NZ_AP025943_1_1175 | -
6-methyl-3-oxo-heptanoyl-ACP:NADP+ oxidoreductase | H+ + NADPH + 6-methyl-3-oxo-heptanoyl-ACP <-> NADP + 6-methyl-3-hydroxy-heptanoyl-ACP | cytosol | 1.1.1.100 | NZ_AP025943_1_1175 | -
8-methyl-3-oxo-nonanoyl-ACP:NADP+ oxidoreductase | H+ + NADPH + 8-methyl-3-oxo-nonanoyl-ACP <-> NADP + 8-methyl-3-hydroxy-nonanoyl-ACP | cytosol | 1.1.1.100 | NZ_AP025943_1_1175 | -
10-methyl-3-oxo-undecanoyl-ACP:NADP+ oxidoreductase | H+ + NADPH + 10-methyl-3-oxo-undecanoyl-ACP <-> NADP + 10-methyl-3-hydroxy-undecanoyl-ACP | cytosol | 1.1.1.100 | NZ_AP025943_1_1175 | -
12-methyl-3-oxo-tridecanoyl-ACP:NADP+ oxidoreductase | H+ + NADPH + 12-methyl-3-oxo-tridecanoyl-ACP <-> NADP + 12-methyl-3-hydroxy-tridecanoyl-ACP | cytosol | 1.1.1.100 | NZ_AP025943_1_1175 | -
14-methyl-3-oxo-pentadecanoyl-ACP:NADP+ oxidoreductase | H+ + NADPH + 14-methyl-3-oxo-pentadecanoyl-ACP <-> NADP + 14-methyl-3-hydroxy-pentadecanoyl-ACP | cytosol | 1.1.1.100 | NZ_AP025943_1_1175 | -
3-Hydroxyoctodecanoyl-ACP:NADP+ oxidoreductase | H+ + NADPH + 3-Oxooctodecanoyl-ACP <-> NADP + 3-Hydroxyoctodecanoyl-ACP | cytosol | 1.1.1.100 | NZ_AP025943_1_1175 | -
acyl-[acyl-carrier-protein]:NAD+ oxidoreductase | H+ + NADH + trans-2,3-Dehydroacyl-[acyl-carrier protein] -> NAD + Acyl-[acyl-carrier protein] | cytosol | 1.3.1.9 | NZ_AP025943_1_99 | -
(3R)-3-Hydroxypalmitoyl-[acyl-carrier protein] hydro-lyase | R-3-hydroxypalmitoyl-acyl-carrierprotein- <-> H2O + 2-Hexadecenoyl-[acyl-carrier protein] | cytosol | 4.2.1.59 | NZ_AP025943_1_2299 | -
rxn07579 | H+ + NADH + (2E)-Octadecenoyl-[acp] -> NAD + Stearoyl-[acyl-carrier protein] | cytosol | 1.3.1.9 | NZ_AP025943_1_99 | -
RXN-9548 | H2O + Stearoyl-[acyl-carrier protein] -> H+ + ACP + ocdca | cytosol | 3.1.2.14 | - | -
3-oxoacyl-[acyl-carrier-protein] reductase (n-C12:1) | H+ + NADPH + 3-oxo-cis-dodec-5-enoyl-[acyl-carrier protein] <-> NADP + (R)-3-hydroxy-cis-dodec-5-enoyl-[acyl-carrier protein] | cytosol | 1.1.1.100 | NZ_AP025943_1_1175 | -
3-hydroxyacyl-[acyl-carrier-protein] dehydratase (n-C12:1) | (R)-3-hydroxy-cis-dodec-5-enoyl-[acyl-carrier protein] -> H2O + trans-3-cis-5-dodecenoyl-[acyl-carrier protein] | cytosol | 4.2.1.59 | NZ_AP025943_1_2299 | -
enoyl-[acyl-carrier-protein] reductase (NADH) (n-C12:1) | H+ + NADH + trans-3-cis-5-dodecenoyl-[acyl-carrier protein] <-> NAD + cis-dodec-5-enoyl-[acyl-carrier protein] | cytosol | 1.3.1.9 | NZ_AP025943_1_99 | -
3-oxoacyl-[acyl-carrier-protein] reductase (n-C14:1) | H+ + NADPH + 3-oxo-cis-myristol-7-eoyl-[acyl-carrier protein] <-> NADP + (R)-3-hydroxy-cis-myristol-7-eoyl-[acyl-carrier protein] | cytosol | 1.1.1.100 | NZ_AP025943_1_1175 | -
3-hydroxyacyl-[acyl-carrier-protein] dehydratase (n-C14:1) | (R)-3-hydroxy-cis-myristol-7-eoyl-[acyl-carrier protein] -> H2O + trans-3-cis-7-myristoleoyl-[acyl-carrier protein] | cytosol | 4.2.1.59 | NZ_AP025943_1_2299 | -
enoyl-[acyl-carrier-protein] reductase (NADH) (n-C14:1) | H+ + NADH + trans-3-cis-7-myristoleoyl-[acyl-carrier protein] <-> NAD + Tetradecenoyl-ACP | cytosol | 1.3.1.9 | NZ_AP025943_1_99 | -
3-oxoacyl-[acyl-carrier-protein] reductase (n-C16:1) | H+ + NADPH + 3-oxo-cis-palm-9-eoyl-[acyl-carrier protein] <-> NADP + (R)-3-hydroxy-cis-palm-9-eoyl-[acyl-carrier protein] | cytosol | 1.1.1.100 | NZ_AP025943_1_1175 | -
3-hydroxyacyl-[acyl-carrier-protein] dehydratase (n-C16:1) | (R)-3-hydroxy-cis-palm-9-eoyl-[acyl-carrier protein] -> H2O + trans-3-cis-9-palmitoleoyl-[acyl-carrier protein] | cytosol | 4.2.1.59 | NZ_AP025943_1_2299 | -
enoyl-[acyl-carrier-protein] reductase (NADH) (n-C16:1) | H+ + NADH + trans-3-cis-9-palmitoleoyl-[acyl-carrier protein] <-> NAD + Hexadecenoyl-ACP | cytosol | 1.3.1.9 | NZ_AP025943_1_99 | -
3-oxoacyl-[acyl-carrier-protein] reductase (n-C18:0) | H+ + NADPH + 3-Oxooctadecanoyl-[acyl-carrier protein] <-> NADP + R-3-Hydroxyoctadecanoyl-acyl-carrierprotein- | cytosol | 1.1.1.100 | NZ_AP025943_1_1175 | -
3-hydroxyacyl-[acyl-carrier-protein] dehydratase (n-C18:0) | R-3-Hydroxyoctadecanoyl-acyl-carrierprotein- -> H2O + trans-octadec-2-enoyl-[acyl-carrier protein] | cytosol | 4.2.1.59 | NZ_AP025943_1_2299 | -
3-oxoacyl-[acyl-carrier-protein] reductase (n-C18:1) | H+ + NADPH + 3-oxo-cis-vacc-11-enoyl-[acyl-carrier protein] <-> NADP + (R)-3-hydroxy-cis-vacc-11-enoyl-[acyl-carrier protein] | cytosol | 1.1.1.100 | NZ_AP025943_1_1175 | -
3-hydroxyacyl-[acyl-carrier-protein] dehydratase (n-C18:1) | (R)-3-hydroxy-cis-vacc-11-enoyl-[acyl-carrier protein] -> H2O + trans-3-cis-11-vacceoyl-[acyl-carrier protein] | cytosol | 4.2.1.59 | NZ_AP025943_1_2299 | -
enoyl-[acyl-carrier-protein] reductase (NADH) (n-C18:1) | H+ + NADH + trans-3-cis-11-vacceoyl-[acyl-carrier protein] <-> NAD + Octadecenoyl-ACP | cytosol | 1.3.1.9 | NZ_AP025943_1_99 | -
fatty-acyl-ACP hydrolase | H2O + Octadecanoyl-ACP -> H+ + ACP + ocdca | cytosol | 3.1.2.14 | - | -

Subsystem: cis-vaccenate biosynthesis